A KEGG organism pathway
Organism: Acinetobacter dispersus (Prokaryotes > Bacteria > other Gammaproteobacteria > Acinetobacter)
Genes are placed on KEGG's reference pathway by orthology. The organism may not use every step.
Only part of this genome's gene assignments is listed here.

## Reaction sequence 1
(1) Acetyl-CoA + Oxaloacetate <=> Citrate. Citrate + CoA <=> Acetyl-CoA + H2O + Oxaloacetate (R00351, EC 2.3.3.1, 2.3.3.5). Catalysed by citrate synthase: gltA (FPL17_18815); 2-methylcitrate synthase: prpC (FPL17_13820).
(2) Citrate => Isocitrate. Citrate <=> cis-Aconitate + H2O (R01325, EC 4.2.1.3). Catalysed by aconitate hydratase: acnA (FPL17_11385); aconitate hydratase 2 / 2-methylisocitrate dehydratase: FPL17_03570. Then: Isocitrate <=> cis-Aconitate + H2O (R01900, EC 4.2.1.3). Catalysed by aconitate hydratase: acnA; aconitate hydratase 2 / 2-methylisocitrate dehydratase: FPL17_03570. Alternatively: Citrate <=> Isocitrate (R01324, EC 4.2.1.3). Catalysed by aconitate hydratase: acnA; aconitate hydratase 2 / 2-methylisocitrate dehydratase: FPL17_03570.
(3) Isocitrate => 2-Oxoglutarate. Isocitrate + NADP+ <=> Oxalosuccinate + NADPH + H+ (R01899, EC 1.1.1.42). Catalysed by isocitrate dehydrogenase: FPL17_00625, FPL17_00640. Then: Oxalosuccinate <=> 2-Oxoglutarate + CO2 (R00268, EC 1.1.1.42). Catalysed by isocitrate dehydrogenase: FPL17_00625, FPL17_00640. Alternatively: Isocitrate + NADP+ <=> 2-Oxoglutarate + CO2 + NADPH + H+ (R00267, EC 1.1.1.42). Catalysed by isocitrate dehydrogenase: FPL17_00625, FPL17_00640.
(4) 2-Oxoglutarate + Enzyme N6-(lipoyl)lysine => [Dihydrolipoyllysine-residue succinyltransferase] S-succinyldihydrolipoyllysine. 2-Oxoglutarate + Thiamin diphosphate <=> 3-Carboxy-1-hydroxypropyl-ThPP + CO2 (R00621, EC 1.2.4.2). Catalysed by 2-oxoglutarate dehydrogenase E1 component: FPL17_18845. Then: 3-Carboxy-1-hydroxypropyl-ThPP + Enzyme N6-(lipoyl)lysine <=> [Dihydrolipoyllysine-residue succinyltransferase] S-succinyldihydrolipoyllysine + Thiamin diphosphate (R03316, EC 1.2.4.2). Catalysed by 2-oxoglutarate dehydrogenase E1 component: FPL17_18845. Alternatively: 2-Oxoglutarate + Enzyme N6-(lipoyl)lysine <=> [Dihydrolipoyllysine-residue succinyltransferase] S-succinyldihydrolipoyllysine + CO2 (R01700, EC 1.2.4.2). Catalysed by 2-oxoglutarate dehydrogenase E1 component: FPL17_18845.
(5) [Dihydrolipoyllysine-residue succinyltransferase] S-succinyldihydrolipoyllysine => Succinyl-CoA + Enzyme N6-(dihydrolipoyl)lysine. Succinyl-CoA + Enzyme N6-(dihydrolipoyl)lysine <=> CoA + [Dihydrolipoyllysine-residue succinyltransferase] S-succinyldihydrolipoyllysine (R02570, EC 2.3.1.61). Catalysed by 2-oxoglutarate dehydrogenase E2 component (dihydrolipoamide succinyltransferase): odhB (FPL17_18850).
(6) Enzyme N6-(dihydrolipoyl)lysine => Enzyme N6-(lipoyl)lysine. Enzyme N6-(dihydrolipoyl)lysine + NAD+ <=> Enzyme N6-(lipoyl)lysine + NADH + H+ (R07618, EC 1.8.1.4). Catalysed by dihydrolipoyl dehydrogenase: lpdA (FPL17_18855).
(7) Succinyl-CoA <=> Succinate. ATP + Succinate + CoA <=> ADP + Orthophosphate + Succinyl-CoA (R00405, EC 6.2.1.5). Catalysed by succinyl-CoA synthetase alpha subunit: sucD (FPL17_18865); succinyl-CoA synthetase beta subunit: sucC (FPL17_18860). Alternatively: Succinyl-CoA + Acetate <=> Acetyl-CoA + Succinate (R10343, EC 2.8.3.18). Catalysed by succinyl-CoA:acetate CoA-transferase: FPL17_15650.
(8) Succinate <=> Fumarate. Quinone + Succinate <=> Hydroquinone + Fumarate (R02164, EC 1.3.5.1). Catalysed by succinate dehydrogenase flavoprotein subunit: FPL17_18830; succinate dehydrogenase iron-sulfur subunit: FPL17_18835; succinate dehydrogenase cytochrome b subunit: sdhC (FPL17_18820); succinate dehydrogenase membrane anchor subunit: sdhD (FPL17_18825).
(9) Fumarate <=> (S)-Malate. (S)-Malate <=> Fumarate + H2O (R01082, EC 4.2.1.2). Catalysed by fumarate hydratase, class I: FPL17_16910; fumarate hydratase, class II: fumC (FPL17_06140).
(10) (S)-Malate => Oxaloacetate. (S)-Malate + NAD+ <=> Oxaloacetate + NADH + H+ (R00342, EC 1.1.1.37). Catalysed by malate dehydrogenase: FPL17_11785. Alternatively: (S)-Malate + Quinone <=> Oxaloacetate + Hydroquinone (R00361, EC 1.1.5.4). Catalysed by malate dehydrogenase (quinone): mqo (FPL17_10740).

## Reaction sequence 2
(1) Oxaloacetate + Propanoyl-CoA <=> 2-Methylcitrate. 2-Methylcitrate + CoA <=> Propanoyl-CoA + Oxaloacetate + H2O (R00931, EC 2.3.3.5). Catalysed by 2-methylcitrate synthase: prpC.
(2) 2-Methylcitrate => 2-Methyl-trans-aconitate. 2-Methylcitrate <=> 2-Methyl-trans-aconitate + H2O (R11263, EC 4.2.1.117). Catalysed by 2-methylcitrate dehydratase (2-methyl-trans-aconitate forming): acnD (FPL17_13815).
(3) 2-Methyl-trans-aconitate <=> (Z)-But-2-ene-1,2,3-tricarboxylate (R11264, EC 5.3.3.-). Catalysed by 2-methylaconitate isomerase: prpF (FPL17_18475).
(4) (Z)-But-2-ene-1,2,3-tricarboxylate <=> (2S,3R)-3-Hydroxybutane-1,2,3-tricarboxylate. (2S,3R)-3-Hydroxybutane-1,2,3-tricarboxylate <=> (Z)-But-2-ene-1,2,3-tricarboxylate + H2O (R04425, EC 4.2.1.99). Catalysed by aconitate hydratase 2 / 2-methylisocitrate dehydratase: FPL17_03570; aconitate hydratase A / 2-methylisocitrate dehydratase: acnA.
(5) (2S,3R)-3-Hydroxybutane-1,2,3-tricarboxylate <=> Succinate. (2S,3R)-3-Hydroxybutane-1,2,3-tricarboxylate <=> Pyruvate + Succinate (R00409, EC 4.1.3.30). Catalysed by isocitrate/methylisocitrate lyase: FPL17_01405; methylisocitrate lyase: prpB (FPL17_13825).
(6) Succinate <=> Fumarate. Reaction R02164 (FPL17_18830, FPL17_18835, sdhC, sdhD), as in step 8 of reaction sequence 1.
(7) Fumarate <=> (S)-Malate. Reaction R01082 (FPL17_16910, fumC), as in step 9 of reaction sequence 1.
(8) (S)-Malate => Oxaloacetate. Reaction R00342 (FPL17_11785), as in step 10 of reaction sequence 1. Alternatively: Reaction R00361 (mqo), as in step 10 of reaction sequence 1.

## Reaction sequence 3
(1) D-Fructose 6-phosphate + D-Glyceraldehyde 3-phosphate <=> D-Erythrose 4-phosphate + D-Xylulose 5-phosphate (R01067, EC 2.2.1.1). Catalysed by transketolase: tkt (FPL17_06860).
(2) D-Erythrose 4-phosphate + D-Fructose 6-phosphate <=> Sedoheptulose 7-phosphate + D-Glyceraldehyde 3-phosphate. Sedoheptulose 7-phosphate + D-Glyceraldehyde 3-phosphate <=> D-Erythrose 4-phosphate + D-Fructose 6-phosphate (R08575, EC 2.2.1.2). Catalysed by transaldolase: tal (FPL17_07515).
(3) Sedoheptulose 7-phosphate + D-Glyceraldehyde 3-phosphate <=> D-Ribose 5-phosphate + D-Xylulose 5-phosphate (R01641, EC 2.2.1.1). Catalysed by transketolase: tkt.
(4) D-Xylulose 5-phosphate <=> D-Ribulose 5-phosphate. D-Ribulose 5-phosphate <=> D-Xylulose 5-phosphate (R01529, EC 5.1.3.1). Catalysed by ribulose-phosphate 3-epimerase: FPL17_10865.
(5) D-Ribulose 5-phosphate <=> D-Ribose 5-phosphate. D-Ribose 5-phosphate <=> D-Ribulose 5-phosphate (R01056, EC 5.3.1.6). Catalysed by ribose 5-phosphate isomerase A: rpiA (FPL17_04565).

## Reaction sequence 4
(1) Acetyl-CoA + Oxaloacetate <=> Citrate. Reaction R00351 (gltA, prpC), as in step 1 of reaction sequence 1.
(2) Citrate => cis-Aconitate. Reaction R01325 (acnA, FPL17_03570), as in step 2 of reaction sequence 1.
(3) cis-Aconitate => Isocitrate. Reaction R01900 (acnA, FPL17_03570), as in step 2 of reaction sequence 1.
(4) Isocitrate => Glyoxylate. Isocitrate <=> Succinate + Glyoxylate (R00479, EC 4.1.3.1). Catalysed by isocitrate/methylisocitrate lyase: FPL17_01405.
(5) Acetyl-CoA + Glyoxylate <=> (S)-Malate. (S)-Malate + CoA <=> Acetyl-CoA + H2O + Glyoxylate (R00472, EC 2.3.3.9). Catalysed by malate synthase: FPL17_04350.
(6) (S)-Malate <=> Oxaloacetate. Reaction R00342 (FPL17_11785), as in step 10 of reaction sequence 1.

## Reaction sequence 5
(1) 3-Phospho-D-glycerate => 3-Phosphonooxypyruvate. 3-Phospho-D-glycerate + NAD+ <=> 3-Phosphonooxypyruvate + NADH + H+ (R01513, EC 1.1.1.95). Catalysed by D-3-phosphoglycerate dehydrogenase / 2-oxoglutarate reductase: serA (FPL17_16110).
(2) 3-Phosphonooxypyruvate => O-Phospho-L-serine. O-Phospho-L-serine + 2-Oxoglutarate <=> 3-Phosphonooxypyruvate + L-Glutamate (R04173, EC 2.6.1.52). Catalysed by phosphoserine aminotransferase: serC (FPL17_08440).
(3) O-Phospho-L-serine => L-Serine. O-Phospho-L-serine + H2O <=> L-Serine + Orthophosphate (R00582, EC 3.1.3.3). Catalysed by phosphoserine phosphatase: serB (FPL17_14765); phosphoserine / homoserine phosphotransferase: thrH (FPL17_18370).

## Reaction sequence 6
(1) L-Serine => O-Acetyl-L-serine. L-Serine + Acetyl-CoA <=> O-Acetyl-L-serine + CoA (R00586, EC 2.3.1.30). Catalysed by serine O-acetyltransferase: cysE (FPL17_07165), FPL17_08670.
(2) O-Acetyl-L-serine + Hydrogen sulfide => L-Cysteine. O-Acetyl-L-serine + Hydrogen sulfide <=> L-Cysteine + Acetate (R00897, EC 2.5.1.47). Catalysed by cysteine synthase: cysK (FPL17_13300).

## Reaction sequence 7
(1) Acetyl-CoA <=> Acetyl phosphate. Acetyl-CoA + Orthophosphate <=> CoA + Acetyl phosphate (R00230, EC 2.3.1.8). Catalysed by phosphate acetyltransferase: FPL17_16930.
(2) Acetyl phosphate <=> Acetate. ATP + Acetate <=> ADP + Acetyl phosphate (R00315, EC 2.7.2.1). Catalysed by acetate kinase: FPL17_16935.

## Reaction sequence 8 (genes listed for only part of it)
(1) CO2 + D-Ribulose 1,5-bisphosphate => 3-Phospho-D-glycerate. Reaction R00024.
(2) 3-Phospho-D-glycerate <=> 3-Phospho-D-glyceroyl phosphate. ATP + 3-Phospho-D-glycerate <=> ADP + 3-Phospho-D-glyceroyl phosphate (R01512, EC 2.7.2.3). Catalysed by phosphoglycerate kinase: FPL17_07280.
(3) 3-Phospho-D-glyceroyl phosphate <=> D-Glyceraldehyde 3-phosphate. D-Glyceraldehyde 3-phosphate + Orthophosphate + NAD+ <=> 3-Phospho-D-glyceroyl phosphate + NADH + H+ (R01061, EC 1.2.1.12). Catalysed by glyceraldehyde 3-phosphate dehydrogenase (phosphorylating): FPL17_01280, FPL17_07855.
(4) D-Glyceraldehyde 3-phosphate <=> Glycerone phosphate (R01015, EC 5.3.1.1). Catalysed by triosephosphate isomerase (TIM): FPL17_12575.
(5) D-Glyceraldehyde 3-phosphate + Glycerone phosphate <=> D-Fructose 1,6-bisphosphate. D-Fructose 1,6-bisphosphate <=> Glycerone phosphate + D-Glyceraldehyde 3-phosphate (R01068, EC 4.1.2.13). Catalysed by fructose-bisphosphate aldolase, class II: FPL17_04140.
(6) D-Fructose 1,6-bisphosphate => D-Fructose 6-phosphate. D-Fructose 1,6-bisphosphate + H2O <=> D-Fructose 6-phosphate + Orthophosphate (R00762, EC 3.1.3.11). Catalysed by fructose-1,6-bisphosphatase I: FPL17_08330.
(7) D-Fructose 6-phosphate + D-Glyceraldehyde 3-phosphate <=> D-Erythrose 4-phosphate + D-Xylulose 5-phosphate. Reaction R01067 (tkt), as in step 1 of reaction sequence 3.
(8) D-Erythrose 4-phosphate + Glycerone phosphate => Sedoheptulose 1,7-bisphosphate. Sedoheptulose 1,7-bisphosphate <=> Glycerone phosphate + D-Erythrose 4-phosphate (R01829, EC 4.1.2.13). Catalysed by fructose-bisphosphate aldolase, class II: FPL17_04140.
(9) From the product of step 7: D-Erythrose 4-phosphate + D-Fructose 6-phosphate <=> Sedoheptulose 7-phosphate + D-Glyceraldehyde 3-phosphate. Reaction R08575 (tal), as in step 2 of reaction sequence 3.
(10) From the product of step 8: Sedoheptulose 1,7-bisphosphate => Sedoheptulose 7-phosphate. Reaction R01845.
(11) Sedoheptulose 7-phosphate + D-Glyceraldehyde 3-phosphate <=> D-Ribose 5-phosphate + D-Xylulose 5-phosphate. Reaction R01641 (tkt), as in step 3 of reaction sequence 3.
(12) D-Ribose 5-phosphate <=> D-Ribulose 5-phosphate. Reaction R01056 (rpiA), as in step 5 of reaction sequence 3.
(13) From the product of step 11: D-Xylulose 5-phosphate <=> D-Ribulose 5-phosphate. Reaction R01529 (FPL17_10865), as in step 4 of reaction sequence 3.
(14) D-Ribulose 5-phosphate => D-Ribulose 1,5-bisphosphate. Reaction R01523.

## Reaction sequence 9 (genes listed for only part of it)
(1) alpha-D-Glucose => alpha-D-Glucose 6-phosphate. Reaction R01786 or R02189 or R09085.
(2) alpha-D-Glucose 6-phosphate <=> D-Fructose 6-phosphate (R13199, EC 5.3.1.9). Catalysed by glucose-6-phosphate isomerase: FPL17_13870.
(3) D-Fructose 6-phosphate => D-Fructose 1,6-bisphosphate. Reaction R00756 or R05805.
(4) D-Fructose 1,6-bisphosphate <=> Glycerone phosphate + D-Glyceraldehyde 3-phosphate. Reaction R01068 (FPL17_04140), as in step 5 of reaction sequence 8.
(5) Glycerone phosphate <=> D-Glyceraldehyde 3-phosphate. Reaction R01015 (FPL17_12575), as in step 4 of reaction sequence 8.
(6) D-Glyceraldehyde 3-phosphate <=> 3-Phospho-D-glyceroyl phosphate. Reaction R01061 (FPL17_01280, FPL17_07855), as in step 3 of reaction sequence 8.
(7) 3-Phospho-D-glyceroyl phosphate <=> 3-Phospho-D-glycerate. Reaction R01512 (FPL17_07280), as in step 2 of reaction sequence 8.
(8) 3-Phospho-D-glycerate <=> 2-Phospho-D-glycerate. 2-Phospho-D-glycerate <=> 3-Phospho-D-glycerate (R01518, EC 5.4.2.12). Catalysed by 2,3-bisphosphoglycerate-independent phosphoglycerate mutase: FPL17_13045.
(9) 2-Phospho-D-glycerate <=> Phosphoenolpyruvate. 2-Phospho-D-glycerate <=> Phosphoenolpyruvate + H2O (R00658, EC 4.2.1.11). Catalysed by enolase 1/2/3: FPL17_04665.
(10) Phosphoenolpyruvate => Pyruvate. Reaction R00200.

## Reaction sequence 10 (genes listed for only part of it)
(1) Phosphoenolpyruvate => Oxaloacetate. Orthophosphate + Oxaloacetate <=> H2O + Phosphoenolpyruvate + CO2 (R00345, EC 4.1.1.31). Catalysed by phosphoenolpyruvate carboxylase: FPL17_14555.
(2) Oxaloacetate <=> (S)-Malate. Reaction R00343.
(3) (S)-Malate <=> Pyruvate + CO2. (S)-Malate + NADP+ <=> Pyruvate + CO2 + NADPH + H+ (R00216, EC 1.1.1.40). Catalysed by malate dehydrogenase (oxaloacetate-decarboxylating)(NADP+): FPL17_08050.
(4) Pyruvate => Phosphoenolpyruvate. Reaction R00206.

## Further reactions
- Acetyl-CoA => Malonyl-CoA. ATP + Acetyl-CoA + HCO3- <=> ADP + Orthophosphate + Malonyl-CoA (R00742, EC 6.4.1.2). Catalysed by acetyl-CoA carboxylase, biotin carboxylase subunit: accC (FPL17_06410); acetyl-CoA carboxylase carboxyl transferase subunit alpha: FPL17_11095; acetyl-CoA carboxylase carboxyl transferase subunit beta: FPL17_17830; acetyl-CoA carboxylase biotin carboxyl carrier protein: accB (FPL17_06405); acetyl-CoA/propionyl-CoA/long-chain acyl-CoA carboxylase, biotin carboxylase, biotin carboxyl carrier protein: FPL17_01605.
- 3-Hydroxypropionyl-CoA => Propenoyl-CoA. 3-Hydroxypropionyl-CoA <=> Propenoyl-CoA + H2O (R03045, EC 4.2.1.17). Catalysed by 3-hydroxyacyl-CoA dehydrogenase / enoyl-CoA hydratase / 3-hydroxybutyryl-CoA epimerase / enoyl-CoA isomerase: fadB (FPL17_12680).
- Propanoyl-CoA => (S)-Methylmalonyl-CoA. ATP + Propanoyl-CoA + HCO3- <=> ADP + Orthophosphate + (S)-Methylmalonyl-CoA (R01859, EC 6.4.1.3). Catalysed by acetyl-CoA/propionyl-CoA/long-chain acyl-CoA carboxylase, biotin carboxylase, biotin carboxyl carrier protein: FPL17_01605.
- Crotonoyl-CoA <=> (S)-3-Hydroxybutanoyl-CoA. (S)-3-Hydroxybutanoyl-CoA <=> Crotonoyl-CoA + H2O (R03026, EC 4.2.1.17). Catalysed by 3-hydroxyacyl-CoA dehydrogenase / enoyl-CoA hydratase / 3-hydroxybutyryl-CoA epimerase / enoyl-CoA isomerase: fadB.
- (S)-3-Hydroxybutanoyl-CoA <=> Acetoacetyl-CoA. (S)-3-Hydroxybutanoyl-CoA + NAD+ <=> Acetoacetyl-CoA + NADH + H+ (R01975, EC 1.1.1.35). Catalysed by 3-hydroxyacyl-CoA dehydrogenase / enoyl-CoA hydratase / 3-hydroxybutyryl-CoA epimerase / enoyl-CoA isomerase: fadB.
- Acetoacetyl-CoA <=> Acetyl-CoA. 2 Acetyl-CoA <=> CoA + Acetoacetyl-CoA (R00238, EC 2.3.1.9). Catalysed by acetyl-CoA C-acetyltransferase: FPL17_07330, FPL17_17920, FPL17_17985.
- Pyruvate => Phosphoenolpyruvate. ATP + Pyruvate + H2O <=> AMP + Phosphoenolpyruvate + Orthophosphate (R00199, EC 2.7.9.2). Catalysed by pyruvate, water dikinase: ppsA (FPL17_07730).
- Hydrogen peroxide => Oxygen. 2 Hydrogen peroxide <=> Oxygen + 2 H2O (R00009, EC 1.11.1.6). Catalysed by catalase: FPL17_12140, FPL17_14785.
- Glycine => L-Serine. 5,10-Methylenetetrahydrofolate + Glycine + H2O <=> Tetrahydrofolate + L-Serine (R00945, EC 2.1.2.1). Catalysed by glycine hydroxymethyltransferase: FPL17_03375.
- Glycine => Ammonia. Glycine + Tetrahydrofolate + NAD+ <=> 5,10-Methylenetetrahydrofolate + Ammonia + CO2 + NADH + H+ (R01221, EC 1.4.1.27). Catalysed by dihydrolipoyl dehydrogenase: lpdA; glycine cleavage system H protein: gcvH (FPL17_06745).
- (S)-Malate <=> Pyruvate. (S)-Malate + NAD+ <=> Pyruvate + CO2 + NADH + H+ (R00214, EC 1.1.1.38). Catalysed by malate dehydrogenase (oxaloacetate-decarboxylating): FPL17_08940.
- Acetate => Acetyl-CoA. ATP + Acetate + CoA <=> AMP + Diphosphate + Acetyl-CoA (R00235, EC 6.2.1.1). Catalysed by acetyl-CoA synthetase: FPL17_13730, acs (FPL17_15245).
- 10-Formyltetrahydrofolate => 5,10-Methenyltetrahydrofolate. 5,10-Methenyltetrahydrofolate + H2O <=> 10-Formyltetrahydrofolate + H+ (R01655, EC 3.5.4.9). Catalysed by methylenetetrahydrofolate dehydrogenase (NADP+) / methenyltetrahydrofolate cyclohydrolase: folD (FPL17_00380).
- 5,10-Methenyltetrahydrofolate => 5,10-Methylenetetrahydrofolate. 5,10-Methylenetetrahydrofolate + NADP+ <=> 5,10-Methenyltetrahydrofolate + NADPH (R01220, EC 1.5.1.5). Catalysed by methylenetetrahydrofolate dehydrogenase (NADP+) / methenyltetrahydrofolate cyclohydrolase: folD.
- 5,10-Methylenetetrahydrofolate => 5-Methyltetrahydrofolate. 5-Methyltetrahydrofolate + NAD+ <=> 5,10-Methylenetetrahydrofolate + NADH + H+ (R07168, EC 1.5.1.54). Catalysed by methylenetetrahydrofolate reductase (NADH): metF (FPL17_08035).
- Propanoyl-CoA => Propenoyl-CoA. Electron-transferring flavoprotein + Propanoyl-CoA <=> Reduced electron-transferring flavoprotein + Propenoyl-CoA (R04432, EC 1.3.8.1). Catalysed by butyryl-CoA dehydrogenase: FPL17_13725.
- 3-Oxopropanoate => Acetyl-CoA. 3-Oxopropanoate + CoA + NAD+ <=> Acetyl-CoA + CO2 + NADH + H+ (R00705, EC 1.2.1.18, 1.2.1.27). Catalysed by malonate-semialdehyde dehydrogenase (acetylating) / methylmalonate-semialdehyde dehydrogenase: FPL17_02475, FPL17_06475, FPL17_13740.
- 3-Oxopropanoate => Acetyl-CoA. 3-Oxopropanoate + CoA + NADP+ <=> Acetyl-CoA + CO2 + NADPH + H+ (R00706, EC 1.2.1.18). Catalysed by malonate-semialdehyde dehydrogenase (acetylating) / methylmalonate-semialdehyde dehydrogenase: FPL17_02475, FPL17_06475, FPL17_13740.
- Dihydrolipoylprotein => Lipoylprotein. Dihydrolipoylprotein + NAD+ <=> Lipoylprotein + NADH + H+ (R03815, EC 1.8.1.4). Catalysed by dihydrolipoyl dehydrogenase: lpdA.
- D-Ribose 5-phosphate <=> 5-Phospho-alpha-D-ribose 1-diphosphate. ATP + D-Ribose 5-phosphate <=> AMP + 5-Phospho-alpha-D-ribose 1-diphosphate (R01049, EC 2.7.6.1). Catalysed by ribose-phosphate pyrophosphokinase: FPL17_10070.
- 2-Oxoglutarate <=> L-Glutamate. L-Glutamate + NADP+ + H2O <=> 2-Oxoglutarate + Ammonia + NADPH + H+ (R00248, EC 1.4.1.3). Catalysed by glutamate dehydrogenase (NAD(P)+): FPL17_02905, FPL17_08930.
- Pyruvate => Acetyl-CoA. Pyruvate + CoA + NAD+ <=> Acetyl-CoA + CO2 + NADH + H+ (R00209, EC 1.2.1.104). Catalysed by pyruvate dehydrogenase E1 component: aceE (FPL17_15150); dihydrolipoyl dehydrogenase: lpdA; pyruvate dehydrogenase E2 component (dihydrolipoyllysine-residue acetyltransferase): FPL17_15155.
- Butanoyl-CoA => Crotonoyl-CoA. Butanoyl-CoA + FAD <=> FADH2 + Crotonoyl-CoA (R01175, EC 1.3.8.1). Catalysed by butyryl-CoA dehydrogenase: FPL17_13725.
- (S)-3-Hydroxybutanoyl-CoA <=> Acetoacetyl-CoA. (S)-3-Hydroxybutanoyl-CoA + NADP+ <=> Acetoacetyl-CoA + NADPH + H+ (R01976, EC 1.1.1.157). Catalysed by 3-hydroxybutyryl-CoA dehydrogenase: FPL17_05950, FPL17_09165.
- 2-Oxoglutarate => Succinyl-CoA. 2-Oxoglutarate + CoA + NAD+ <=> Succinyl-CoA + CO2 + NADH + H+ (R08549, EC 1.2.1.105). Catalysed by 2-oxoglutarate dehydrogenase E1 component: FPL17_18845; dihydrolipoyl dehydrogenase: lpdA; 2-oxoglutarate dehydrogenase E2 component (dihydrolipoamide succinyltransferase): odhB.
- alpha-D-Glucose 6-phosphate <=> beta-D-Fructose 6-phosphate (R02740, EC 5.3.1.9). Catalysed by glucose-6-phosphate isomerase: FPL17_13870.
- L-Serine => Ammonia + Pyruvate. L-Serine <=> Pyruvate + Ammonia (R00220, EC 4.3.1.17, 4.3.1.19). Catalysed by threonine dehydratase: ilvA (FPL17_04560); L-serine/L-threonine ammonia-lyase: FPL17_00110.
- Formaldehyde => Formate. S-Formylglutathione + H2O <=> Formate + Glutathione (R00527, EC 3.1.2.12). Catalysed by S-formylglutathione hydrolase: fghA (FPL17_10875).
- Formaldehyde => Formate. S-(Hydroxymethyl)glutathione + NAD+ <=> S-Formylglutathione + NADH + H+ (R06983, EC 1.1.1.284). Catalysed by S-(hydroxymethyl)glutathione dehydrogenase / alcohol dehydrogenase: FPL17_04755.
- Formamide => Formate + Ammonia. Formamide + H2O <=> Formate + Ammonia (R00524, EC 3.5.1.49). Catalysed by formamidase: FPL17_01925.

The pathway described above: Carbon metabolism - Acinetobacter dispersus
KEGG pathway ads01200
Class: Pathway map

## Modules complete in this genome
- Serine biosynthesis, glycerate-3P => serine (M00020)
- Cysteine biosynthesis, serine => cysteine (M00021)
- Citrate cycle, first carbon oxidation, oxaloacetate => 2-oxoglutarate (M00010)
- Citrate cycle, second carbon oxidation, 2-oxoglutarate => oxaloacetate (M00011)
- Glyoxylate cycle (M00012)
- PRPP biosynthesis, ribose-5P => PRPP (M00005)
- Pentose phosphate pathway, non-oxidative phase, fructose-6P => ribose-5P (M00007)
- Citrate cycle (TCA cycle, Krebs cycle) (M00009)
- Phosphate acetyltransferase-acetate kinase pathway, acetyl-CoA => acetate (M00579)
- CAM (Crassulacean acid metabolism), dark (M00168)
- Pyruvate oxidation, pyruvate => acetyl-CoA (M00307)
- Methylcitrate cycle (M00982)
